Exchange/demand reaction in Klebsiella pneumoniae hvKP1
Subsystem of AGORA2 Klebsiella pneumoniae hvKP1, a genome-scale metabolic model of Klebsiella pneumoniae hvKP1, version 2.01. It holds 256 reactions and 118 genes.
Reactions are grouped by the subsystem they have in other AGORA2 strains.

- ATP + H2O -> ADP + H+ + phosphate in the cytoplasm. Demand for ATP, Cytosolic, no gene assigned. MetaNetX MNXR892.
- -> DNA replication in the cytoplasm. DNA replication, encoded by G057_RS06365 and unknown gene and (G057_RS14995 or WP_004211971.1) and unknown genes and G057_RS20615 and G057_RS12195 and G057_RS04295 and G057_RS24740 and unknown gene and (G057_RS20625 or WP_004173845.1) and G057_RS11960 and unknown genes and (G057_RS09255 or WP_004149864.1 or G057_RS22195 or WP_000155904.1) and G057_RS22395 and unknown gene and G057_RS12370 and G057_RS06820 and G057_RS20610 and (G057_RS05070 or WP_004214108.1 or WP_032424539.1) and G057_RS06400 and (WP_004210738.1 or G057_RS20520).
- -> Protein biosynthesis in the cytoplasm. Protein biosynthesis, encoded by G057_RS12860 and G057_RS11315 and unknown gene and G057_RS00285 and G057_RS12835 and G057_RS16660 and G057_RS12815 and G057_RS12895 and G057_RS12805 and G057_RS08885 and G057_RS12645 and G057_RS22200 and G057_RS11310 and G057_RS11770 and G057_RS12825 and G057_RS11730 and G057_RS12790 and (G057_RS04635 or G057_RS07395) and G057_RS14810 and G057_RS02005 and G057_RS14820 and G057_RS12915 and G057_RS12035 and G057_RS21360 and G057_RS15195 and G057_RS12870 and G057_RS12865 and G057_RS12840 and (G057_RS06740 or G057_RS27495) and (G057_RS18730 or G057_RS00270) and unknown gene and G057_RS12800 and G057_RS12810 and G057_RS14825 and G057_RS12855 and G057_RS21010 and G057_RS21005 and (WP_004150007.1 or G057_RS12945) and G057_RS07540 and G057_RS24870 and G057_RS14815 and G057_RS20230 and G057_RS04250 and G057_RS15200 and G057_RS07535 and G057_RS12885 and G057_RS12635 and G057_RS12820 and G057_RS10815 and (G057_RS22400 or G057_RS06735) and G057_RS12880 and G057_RS17930 and G057_RS08740 and unknown gene and G057_RS12875 and G057_RS20995 and G057_RS12905 and G057_RS12785 and G057_RS23125 and G057_RS0125515 and G057_RS18625 and (G057_RS11940 or WP_023302518.1) and G057_RS12900 and G057_RS16665 and G057_RS11320 and G057_RS10800 and G057_RS20235 and (G057_RS14805 or G057_RS02830) and G057_RS12850 and G057_RS09335 and unknown gene and G057_RS12830 and G057_RS12845 and G057_RS12795 and G057_RS11470 and G057_RS12360 and G057_RS23120.
- -> RNA transcription in the cytoplasm. RNA transcription, encoded by (WP_004174339.1 or G057_RS22190) and G057_RS11305 and (G057_RS12910 or G057_RS07320) and G057_RS04885 and G057_RS06280 and unknown gene and G057_RS10805 and (WP_002918252.1 or G057_RS08905) and unknown gene and G057_RS05165 and unknown gene and G057_RS11300 and (G057_RS27230 or WP_004151535.1).
Boundary reactions, cytoplasm, leaves the system: 2-(Hydroxymethyl)phenol; 4-Hydroxy-benzyl alcohol; 5-deoxyribose; 5-Methylthio-D-ribose; S-Adenosyl-4-methylthio-2-oxobutanoate; Hydroquinone; Sodium; Biotin; 5-Deoxyadenosine; KDO(2)-lipid IV(A) with laurate; [ThiS protein].
Boundary reactions, cytoplasm, both ways: 4,5-dihydroxy-2,3-pentanedione; Produced biomass; 5,6-Dimethylbenzimidazole; Sulfur; Thiocarboxy-[ThiS protein].
Boundary reactions, extracellular, both ways: (S)-propane-1,2-diol; Propane-1,3-diol; 1,5-Diaminopentane; 2-Dehydro-3-deoxy-D-gluconate; 2-Demethylmenaquinone 8; 2-Hydroxyphenylacetate; (3,4-dihydroxyphenyl)acetate; L-dopa; 3-Hydroxyphenylacetate; 4-Aminobutanoate; (4-hydroxyphenyl)acetaldehyde; 5-Aminosalicylic Acid (Mesalamine); 5-Fluorouracil; 7-Aminoclonazepam; chenodeoxycholate; L-cysteate(1-); L-arabinitol; Acetate; N-Acetyl-5-Aminosalicylic Acid; Acetaldehyde; N-acetyl-D-glucosamine; N-Acetylisoniazid; (R)-Acetoin; Adenosine; Adenosylcobalamin; 2-Oxoglutarate; D-alanine; L-alanine; L-alanyl-L-aspartate; L-alanyl-L-glutamine; L-alanyl-L-glutamate; L-alanylglycine; L-alanyl-L-histidine; L-alanyl-L-leucine; L-alanyl-L-threonine; Allantoin; 7-Amino Nitrozepam; L-arabinose; Arabinotriose; Arbutin; L-arginine; arsenite; arsenate; L-aspartate; (R)-3-hydroxybutyrate; R R 2 3 Butanediol; butanesulfonate; benzoate; Benzamide; calcium(2+); Cob(I)alamin; Cob(II)alamin; Cadmium; cellobiose; L-cysteinylglycine; Chloramphenicol; Choline; Cholate; Citrate; Chloride; Carbon dioxide; Co2+; cytosine; Cu2+; Cytidine; Clonazepam; 2-deoxyadenosine; deoxycholic acid; Deoxycytidine; Gemcitabine; 2,2-Difluorodeoxyuridine; glycochenodeoxycholate; Deoxyguanosine; 2,3-dihydroxicinnamic acid; 3-(2,3-Dihydroxyphenyl)propanoate; Diacetyl; Deoxyinosine; Dimethyl sulfide; Dimethyl sulfoxide; Dopamine; 2-deoxy-D-ribose; Deoxyuridine; Ethanolamine; ethanesulfonate; Ethanol; formaldehyde; 5-Fluorocytosine; Fe2+; Fe3+; Ferrichrome; Formate; D-Fructose; L-Fucose 1-phosphate; L-fucose; Fumarate; D-Glucose 6-phosphate; D-Galactose; D-Galactarate; D-Galactonate; galactitol; D-Galacturonate; D-Glucosamine; glycocholate; D-glucose; D-gluconate; D-glucarate(2-); D-glucuronate; L-glutamine; L-glutamate; Glycine; Glycyl-L-asparagine; Glycyl-L-aspartate; glycine betaine; Glycerol; Glycerol 3-phosphate; Gly-Cys; Glycyl-L-glutamine; Glycyl-L-glutamate; Glycylleucine; Glycyl-L-methionine; Glycylphenylalanine; Glycylproline; Glycyl-L-tyrosine; Guanosine; proton; Hydrogen; Water; Hexadecanoate (n-C16:0); hexanesulfonate; Hg2+; L-histidine; Hypoxanthine; L-isoleucine; myo-inositol; Inosine; Isethionic acid; Isoniazid; potassium; Kestose (2 fru, 1 glc inulin-type fructo-oligosaccharide); Kestopentaose (4 fru, 1 glc inulin-type fructo-oligosaccharide); Kestotetraose (3 fru, 1 glc inulin-type fructo-oligosaccharide); D-lactate; L-lactate; Lactulose; Lactose; L-leucine; L-lysine; L-malate; Maltose; Maltohexaose.
Boundary reactions, extracellular, both ways: maltotriose; D-Mannose; D-Mannose 6-phosphate; mannotriose (beta-1,4); Melibiose; methanol; D-Methionine; L-methionine; L-methionyl-L-alanine; L-methionine-R-sulfoxide; L-Methionine Sulfoxide; magnesium; methylammonium; Mn2+; D-Mannitol; 3-(n-Morpholino)Propanesulfonic Acid; Menaquinone 8; methanesulfonate; Sodium; Nicotinate; Nicotinamide; Nitrosochloramphenicol; Ammonium; nickel; NMN; Nitrite; Nitrate; Nitrazepam, Benzalin, Neozepam; O2; octadecanoate (n-C18:0); Ornithine; oxalate(2-); Lead; p-Cresol; L-phenylalanine; Protoheme; hydrogenphosphate; Pimelate; (R)-Pantothenate; Diphosphate; Phenylpropanoate; L-proline; Putrescine; R406; R788 (Fostamatinib); Raffinose; D-ribose; Riboflavin; L-Rhamnose; Salicin; D-glucitol; selenate; selenite; D-serine; L-serine; Siroheme; sulfate; Spermidine; L-Sorbose; Stachyose; Succinate; Sucrose; sulfoacetate; Taurine; taurocholate; taurochenodeoxycholate; Taurodeoxycholic acid; Thiamin; L-threonine; Thymidine; trimethylamine; Trimethylamine N-oxide; Trehalose; L-tryptophan; thiosulfate(2-); tetradecanoate (n-C14:0); Tyramine; L-tyrosine; uracil; Urea; Uridine; L-valine; Xanthine; aldehydo-D-xylose; Xylooligosaccharide, xylotetraose; Zinc.